# Amino sugar and nucleotide sugar metabolism - Blattabacterium sp. (Mastotermes darwiniensis)
KEGG pathway bmm00520
Organism: Blattabacterium sp. (Mastotermes darwiniensis) (Prokaryotes > Bacteria > Bacteroidota > Blattabacterium)
Projected from a reference pathway through KEGG orthologs, so not all of it need apply to this organism.
Class: Metabolism > Glycan biosynthesis and metabolism

[UDP-MurNAc biosynthesis, Fru-6P => UDP-MurNAc (module M00995, partly present)]
1) D-Fructose 6-phosphate => D-Glucosamine 6-phosphate. L-Glutamine + D-Fructose 6-phosphate <=> L-Glutamate + D-Glucosamine 6-phosphate (R00768, EC 2.6.1.16). Catalysed by glutamine---fructose-6-phosphate transaminase (isomerizing): glmS (MADAR_327).
2) D-Glucosamine 6-phosphate <=> alpha-D-Glucosamine 1-phosphate. Reaction R02060. No gene is listed for this step.
3) alpha-D-Glucosamine 1-phosphate => N-Acetyl-alpha-D-glucosamine 1-phosphate. Reaction R05332. No gene is listed for this step.
4) N-Acetyl-alpha-D-glucosamine 1-phosphate => UDP-N-acetyl-alpha-D-glucosamine. Reaction R00416. No gene is listed for this step.
5) UDP-N-acetyl-alpha-D-glucosamine => UDP-N-acetyl-3-(1-carboxyvinyl)-D-glucosamine. Phosphoenolpyruvate + UDP-N-acetyl-alpha-D-glucosamine <=> UDP-N-acetyl-3-(1-carboxyvinyl)-D-glucosamine + Orthophosphate (R00660, EC 2.5.1.7). Catalysed by UDP-N-acetylglucosamine 1-carboxyvinyltransferase: murA (MADAR_476).
6) UDP-N-acetyl-3-(1-carboxyvinyl)-D-glucosamine => UDP-N-acetylmuramate. UDP-N-acetylmuramate + NAD+ <=> UDP-N-acetyl-3-(1-carboxyvinyl)-D-glucosamine + NADH + H+ (R03191, EC 1.3.1.98). Catalysed by UDP-N-acetylmuramate dehydrogenase: murB (MADAR_107). Alternatively: UDP-N-acetylmuramate + NADP+ <=> UDP-N-acetyl-3-(1-carboxyvinyl)-D-glucosamine + NADPH + H+ (R03192, EC 1.3.1.98). Catalysed by UDP-N-acetylmuramate dehydrogenase: murB.

[Further reactions]
- D-Mannose 6-phosphate <=> D-Mannose 1-phosphate (R01818, EC 5.4.2.8). Catalysed by phosphomannomutase: MADAR_455.
- D-Glucose 1-phosphate => dTDP-glucose. dTTP + D-Glucose 1-phosphate <=> Diphosphate + dTDP-glucose (R02328, EC 2.7.7.24). Catalysed by glucose-1-phosphate thymidylyltransferase: rffH (MADAR_031).
